AGORA2 Escherichia coli O113 H21 str CL 3: Glycerophospholipid metabolism (part 1 of 2)
Organism: Escherichia coli O113 H21 str CL 3
190 reactions and 28 genes.

- 14-methyl-hexa-decanoyl-ACP + CoA <-> acyl carrier protein + fa12coa,Anteiso-C17:0 CoA Anteisoheptadecanoyl-CoA in the cytosol. 14-methyl-hexa-decanoyl-ACP[acyl-carrier-protein] transferase (EC 2.3.1.180), encoded by KEM_RS0110550.
- 2-methylbutanoyl-CoA(4-) + acyl carrier protein <-> 2-methylbutanoyl-ACP,2-methylbutyryl-ACP + CoA in the cytosol. 2-methylbutanoyl-CoA[acyl-carrier-protein] transferase (EC 2.3.1.180), encoded by KEM_RS0110550.
- 12-methyl-tetra-decanoyl-ACP + CoA <-> acyl carrier protein + fa4coa,Anteiso-C15:0 CoA Anteisopentadecanoyl-CoA in the cytosol. 12-methyl-tetra-decanoyl-ACP[acyl-carrier-protein] transferase (EC 2.3.1.180), encoded by KEM_RS0110550.
- acyl carrier protein + isobutyryl-CoA(4-) <-> 2-methylpropionyl-ACP,isobutyryl-ACP + CoA in the cytosol. 2-methylpropionyl-CoA[acyl-carrier-protein] transferase (EC 2.3.1.180), encoded by KEM_RS0110550.
- 14-methyl-pentadecanoyl-ACP + CoA <-> acyl carrier protein + fa6coa,Iso-C16:0 CoA Isohexadecanoyl-CoA in the cytosol. 14-methyl-pentadecanoyl-ACP[acyl-carrier-protein] transferase (EC 2.3.1.180), encoded by KEM_RS0110550.
- 15-methyl-hexa-decanoyl-ACP + CoA <-> acyl carrier protein + fa11coa, Iso-C17:0 CoA Isoheptadecanoyl-CoA in the cytosol. 15-methyl-hexa-decanoyl-ACP[acyl-carrier-protein] transferase (EC 2.3.1.180), encoded by KEM_RS0110550.
- 13-methyl-tetra-decanoyl-ACP + CoA <-> acyl carrier protein + fa3coa,Iso-C15:0 CoA Isopentadecanoyl-CoA in the cytosol. 13-methyl-tetra-decanoyl-ACP[acyl-carrier-protein] transferase (EC 2.3.1.180), encoded by KEM_RS0110550.
- 12-methyl-tridecanoyl-ACP + CoA <-> acyl carrier protein + fa1coa,Iso-C14:0 CoA Isotetradecanoyl-CoA in the cytosol. 12-methyl-tridecanoyl-ACP[acyl-carrier-protein] transferase (EC 2.3.1.180), encoded by KEM_RS0110550.
- acyl carrier protein + Isovaleryl-CoA <-> 3-methylbutanoyl-ACP,isovaleryl-ACP + CoA in the cytosol. 3-methylbutanoyl-CoA[acyl-carrier-protein] transferase (EC 2.3.1.180), encoded by KEM_RS0110550.
- CoA + Palmitoyl-ACP (n-C16:0ACP) <-> acyl carrier protein + Palmitoyl-CoA (n-C16:0CoA) in the cytosol. hexadecanoyl-ACP[acyl-carrier-protein] transferase (EC 2.3.1.180), encoded by KEM_RS0110550.
- CoA + Octadecanoyl-ACP (n-C18:0ACP) <-> acyl carrier protein + Stearoyl-CoA (n-C18:0CoA) in the cytosol. stearyl-ACP[acyl-carrier-protein] transferase (EC 2.3.1.180), encoded by KEM_RS0110550.
- CoA + Myristoyl-ACP (n-C14:0ACP) <-> acyl carrier protein + Tetradecanoyl-CoA (n-C14:0CoA) in the cytosol. tetradecanoyl-ACP[acyl-carrier-protein] transferase (EC 2.3.1.180), encoded by KEM_RS0110550.
- 1-tetradecanoyl-sn-glycerol 3-phosphate + Tetradecanoyl-CoA (n-C14:0CoA) -> CoA + 1,2-ditetradecanoyl-sn-glycerol 3-phosphate in the cytosol. myristoyl-1-acylglycerol-3-phosphate O-acyltransferase (EC 2.3.1.51), encoded by KEM_RS0108195.
- CTP + H+ + 1,2-ditetradecanoyl-sn-glycerol 3-phosphate -> CDP-1,2-ditetradecanoylglycerol + Diphosphate in the cytosol. CDP-diacylglycerol synthetase (n-C14:0) (EC 2.7.7.41), encoded by KEM_RS0104325 or KEM_RS0114575.
- CDP-1,2-ditetradecanoylglycerol + H2O -> CMP + 2 H+ + 1,2-ditetradecanoyl-sn-glycerol 3-phosphate in the cytosol. CDP-Diacylglycerol pyrophostatase (n-C14:0) (EC 3.6.1.26), encoded by KEM_RS0118390.
- CDP-1,2-ditetradecanoylglycerol + Glycerol 3-phosphate -> CMP + H+ + Phosphatidylglycerophosphate (ditetradecanoyl, n-C14:0) in the cytosol. Phosphatidylglycerol synthase (n-C14:0) (EC 2.7.8.5), encoded by KEM_RS0114570 or KEM_RS0120795.
- H2O + Phosphatidylglycerophosphate (ditetradecanoyl, n-C14:0) -> Phosphatidylglycerol (ditetradecanoyl, n-C14:0) + phosphate in the cytosol. phosphatidylglycerol phosphate phosphatase (n-C14:0) (EC 3.1.3.27), encoded by KEM_RS0106155 or KEM_RS0114075.
- 2 Phosphatidylglycerol (ditetradecanoyl, n-C14:0) <-> cardiolipin (tetratetradecanoyl, n-C14:0) + Glycerol in the cytosol. myristoyl-cardiolipin synthase (EC 2.7.8.-), encoded by KEM_RS0101945 or KEM_RS0117660.
- 2 Phosphatidylglycerol (dihexadecanoyl, n-C16:0) <-> cardiolipin (tetrahexadecanoyl, n-C16:0) + Glycerol in the cytosol. palmitoyl-cardiolipin synthase (EC 2.7.8.-), encoded by KEM_RS0101945 or KEM_RS0117660.
- 2 Phosphatidylglycerol (dioctadecanoyl, n-C18:0) <-> cardiolipin (tetraoctadecanoyl, n-C18:0) + Glycerol in the cytosol. stearoyl-cardiolipin synthase (EC 2.7.8.-), encoded by KEM_RS0117660 or KEM_RS0101945.
- 2 Phosphatidylglycerol (12-methyl-tetradecanoyl, anteiso-C15) <-> cardiolipin (12-methyl-tetradecanoyl, anteiso-C15) + Glycerol in the cytosol. anteisopentadecanoyl-cardiolipin synthase (EC 2.7.8.-), encoded by KEM_RS0117660 or KEM_RS0101945.
- 2 Phosphatidylglycerol (14-methyl-hexadecanoyl, anteiso-C17) <-> cardiolipin (14-methyl-hexadecanoyl, anteiso-C17) + Glycerol in the cytosol. anteisoheptadecanoyl-cardiolipin synthase (EC 2.7.8.-), encoded by KEM_RS0117660 or KEM_RS0101945.
- 2 Phosphatidylglycerol (12-methyltridecanoyl, iso-C14) <-> cardiolipin (12-methyl-tridecanoyl, iso-C14) + Glycerol in the cytosol. isotetradecanoyl-cardiolipin synthase (EC 2.7.8.-), encoded by KEM_RS0117660 or KEM_RS0101945.
- 2 Phosphatidylglycerol (13-methyltetradecanoyl, iso-C15) <-> cardiolipin (13-methyl-tetradecanoyl, iso-C15) + Glycerol in the cytosol. isopentadecanoyl-cardiolipin synthase (EC 2.7.8.-), encoded by KEM_RS0101945 or KEM_RS0117660.
- 2 Phosphatidylglycerol (14-methylpentadecanoyl, iso-C16) <-> cardiolipin (14-methyl-pentadecanoyl, iso-C16) + Glycerol in the cytosol. isohexadecanoyl-cardiolipin synthase (EC 2.7.8.-), encoded by KEM_RS0101945 or KEM_RS0117660.
- 2 Phosphatidylglycerol (15-methyl-hexadecanoyl, iso-C17) <-> cardiolipin (15-methyl-hexadecanoyl, iso-C17) + Glycerol in the cytosol. isoheptadecanoyl-cardiolipin synthase (EC 2.7.8.-), encoded by KEM_RS0117660 or KEM_RS0101945.
- Glycerol + NAD+ -> glycerone + H+ + NADH in the cytosol. Glycerol dehydrogenase (EC 1.1.1.6), encoded by KEM_RS0118960 or KEM_RS0109175.
- ATP + Glycerol -> ADP + Glycerol 3-phosphate + H+ in the cytosol. Glycerol Kinase (EC 2.7.1.30), encoded by KEM_RS0118430.
- Dodecanoyl-ACP (n-C12:0ACP) + Glycerol 3-phosphate -> 1-acyl-sn-glycerol 3-phosphate(2-) + acyl carrier protein in the cytosol. glycerol-3-phosphate acyltransferase (C12:0) (EC 2.3.1.15), encoded by KEM_RS0103275 or (KEM_RS0110540 and KEM_RS0108420).
- 1-acyl-sn-glycerol 3-phosphate(2-) + Dodecanoyl-ACP (n-C12:0ACP) -> acyl carrier protein + 1,2-didodecanoyl-sn-glycerol 3-phosphate in the cytosol. 1-tetradecanoyl-sn-glycerol 3-phosphate O-acyltransferase (n-C12:0) (EC 2.3.1.51), encoded by KEM_RS0108195.
- CTP + H+ + 1,2-didodecanoyl-sn-glycerol 3-phosphate -> CDP-1,2-didodecanoylglycerol + Diphosphate in the cytosol. CDP-diacylglycerol synthetase (n-C12:0) (EC 2.7.7.41), encoded by KEM_RS0114575 or KEM_RS0104325.
- CDP-1,2-didodecanoylglycerol + H2O -> CMP + 2 H+ + 1,2-didodecanoyl-sn-glycerol 3-phosphate in the cytosol. CDP-Diacylglycerol pyrophostatase (n-C12:0) (EC 3.6.1.26), encoded by KEM_RS0118390.
- CDP-1,2-didodecanoylglycerol + Glycerol 3-phosphate -> CMP + H+ + Phosphatidylglycerophosphate (didodecanoyl, n-C12:0) in the cytosol. Phosphatidylglycerol synthase (n-C12:0) (EC 2.7.8.5), encoded by KEM_RS0120795 or KEM_RS0114570.
- H2O + Phosphatidylglycerophosphate (didodecanoyl, n-C12:0) -> Phosphatidylglycerol (didodecanoyl, n-C12:0) + phosphate in the cytosol. phosphatidylglycerol phosphate phosphatase (n-C14:0) (EC 3.1.3.27), encoded by KEM_RS0106155 or KEM_RS0114075.
- CDP-1,2-didodecanoylglycerol + L-serine -> CMP + H+ + phosphatidylserine (didodecanoyl, n-C12:0) in the cytosol. Phosphatidylserine syntase (n-C12:0) (EC 2.7.8.8), encoded by KEM_RS0102185.
- H+ + phosphatidylserine (didodecanoyl, n-C12:0) -> CO2 + phosphatidylethanolamine (didodecanoyl, n-C12:0) in the cytosol. Phosphatidylserine decarboxylase (n-C12:0) (EC 4.1.1.65), encoded by KEM_RS0109010.
- 1-acyl-sn-glycerol 3-phosphate(2-) + H2O -> laurate + Glycerol 3-phosphate + H+ in the cytosol. Lysophospholipase L1 (2-acylglycerophosphotidate, n-C12:0) (EC 3.1.1.5), encoded by KEM_RS0109605.
- Glycerol 3-phosphate + Myristoyl-ACP (n-C14:0ACP) -> 1-tetradecanoyl-sn-glycerol 3-phosphate + acyl carrier protein in the cytosol. glycerol-3-phosphate acyltransferase (C14:0) (EC 2.3.1.15), encoded by KEM_RS0103275 or (KEM_RS0110540 and KEM_RS0108420).
- 1-tetradecanoyl-sn-glycerol 3-phosphate + Myristoyl-ACP (n-C14:0ACP) -> acyl carrier protein + 1,2-ditetradecanoyl-sn-glycerol 3-phosphate in the cytosol. 1-tetradecanoyl-sn-glycerol 3-phosphate O-acyltransferase (n-C14:0) (EC 2.3.1.51), encoded by KEM_RS0108195.
- 1-tetradecanoyl-sn-glycerol 3-phosphate + H2O -> Glycerol 3-phosphate + H+ + tetradecanoate (n-C14:0) in the cytosol. Lysophospholipase L1 (2-acylglycerophosphotidate, n-C14:0) (EC 3.1.1.5), encoded by KEM_RS0109605.
- Glycerol 3-phosphate + cis-tetradec-7-enoyl-[acyl-carrier protein] (n-C14:1) -> 1-tetradec-7-enoyl-sn-glycerol 3-phosphate + acyl carrier protein in the cytosol. glycerol-3-phosphate acyltransferase (C14:1) (EC 2.3.1.15), encoded by KEM_RS0103275 or (KEM_RS0108420 and KEM_RS0110540).
- 1-tetradec-7-enoyl-sn-glycerol 3-phosphate + cis-tetradec-7-enoyl-[acyl-carrier protein] (n-C14:1) -> acyl carrier protein + 1,2-ditetradec-7-enoyl-sn-glycerol 3-phosphate in the cytosol. 1-tetradec-7-enoyl-sn-glycerol 3-phosphate O-acyltransferase (n-C14:1) (EC 2.3.1.51), encoded by KEM_RS0108195.
- CTP + H+ + 1,2-ditetradec-7-enoyl-sn-glycerol 3-phosphate -> CDP-1,2-ditetradec-7-enoylglycerol + Diphosphate in the cytosol. CDP-diacylglycerol synthetase (n-C14:1) (EC 2.7.7.41), encoded by KEM_RS0114575 or KEM_RS0104325.
- CDP-1,2-ditetradec-7-enoylglycerol + H2O -> CMP + 2 H+ + 1,2-ditetradec-7-enoyl-sn-glycerol 3-phosphate in the cytosol. CDP-Diacylglycerol pyrophostatase (n-C14:1) (EC 3.6.1.26), encoded by KEM_RS0118390.
- CDP-1,2-ditetradec-7-enoylglycerol + Glycerol 3-phosphate -> CMP + H+ + Phosphatidylglycerophosphate (ditetradec-7-enoyl, n-C14:1) in the cytosol. Phosphatidylglycerol synthase (n-C14:1) (EC 2.7.8.5), encoded by KEM_RS0120795 or KEM_RS0114570.
- H2O + Phosphatidylglycerophosphate (ditetradec-7-enoyl, n-C14:1) -> Phosphatidylglycerol (ditetradec-7-enoyl, n-C14:1) + phosphate in the cytosol. phosphatidylglycerol phosphate phosphatase (n-C14:1) (EC 3.1.3.27), encoded by KEM_RS0106155 or KEM_RS0114075.
- CDP-1,2-ditetradec-7-enoylglycerol + L-serine -> CMP + H+ + phosphatidylserine (ditetradec-7-enoyl, n-C14:1) in the cytosol. Phosphatidylserine syntase (n-C14:1) (EC 2.7.8.8), encoded by KEM_RS0102185.
- H+ + phosphatidylserine (ditetradec-7-enoyl, n-C14:1) -> CO2 + phosphatidylethanolamine (ditetradec-7-enoyl, n-C14:1) in the cytosol. Phosphatidylserine decarboxylase (n-C14:1) (EC 4.1.1.65), encoded by KEM_RS0109010.
- 1-tetradec-7-enoyl-sn-glycerol 3-phosphate + H2O -> Glycerol 3-phosphate + H+ + tetradecenoate (n-C14:1) in the cytosol. Lysophospholipase L1 (2-acylglycerophosphotidate, n-C14:1) (EC 3.1.1.5), encoded by KEM_RS0109605.
- Glycerol 3-phosphate + Palmitoyl-ACP (n-C16:0ACP) -> 1-hexadecanoyl-sn-glycerol 3-phosphate + acyl carrier protein in the cytosol. glycerol-3-phosphate acyltransferase (C16:0) (EC 2.3.1.15), encoded by KEM_RS0103275 or (KEM_RS0108420 and KEM_RS0110540).
- 1-hexadecanoyl-sn-glycerol 3-phosphate + Palmitoyl-CoA (n-C16:0CoA) -> CoA + 1,2-dihexadecanoyl-sn-glycerol 3-phosphate in the cytosol. palmitoyl-1-acylglycerol-3-phosphate O-acyltransferase (EC 2.3.1.51), encoded by KEM_RS0108195.
- CTP + H+ + 1,2-dihexadecanoyl-sn-glycerol 3-phosphate -> CDP-1,2-dihexadecanoylglycerol + Diphosphate in the cytosol. CDP-diacylglycerol synthetase (n-C16:0) (EC 2.7.7.41), encoded by KEM_RS0114575 or KEM_RS0104325.
- CDP-1,2-dihexadecanoylglycerol + H2O -> CMP + 2 H+ + 1,2-dihexadecanoyl-sn-glycerol 3-phosphate in the cytosol. CDP-Diacylglycerol pyrophostatase (n-C16:0) (EC 3.6.1.26), encoded by KEM_RS0118390.
- CDP-1,2-dihexadecanoylglycerol + Glycerol 3-phosphate -> CMP + H+ + Phosphatidylglycerophosphate (dihexadecanoyl, n-C16:0) in the cytosol. Phosphatidylglycerol synthase (n-C16:0) (EC 2.7.8.5), encoded by KEM_RS0120795 or KEM_RS0114570.
- H2O + Phosphatidylglycerophosphate (dihexadecanoyl, n-C16:0) -> Phosphatidylglycerol (dihexadecanoyl, n-C16:0) + phosphate in the cytosol. phosphatidylglycerol phosphate phosphatase (n-C16:0) (EC 3.1.3.27), encoded by KEM_RS0106155 or KEM_RS0114075.
- CDP-1,2-dihexadecanoylglycerol + L-serine -> CMP + H+ + phosphatidylserine (dihexadecanoyl, n-C16:0) in the cytosol. Phosphatidylserine syntase (n-C16:0) (EC 2.7.8.8), encoded by KEM_RS0102185.
- H+ + phosphatidylserine (dihexadecanoyl, n-C16:0) -> CO2 + phosphatidylethanolamine (dihexadecanoyl, n-C16:0) in the cytosol. Phosphatidylserine decarboxylase (n-C16:0) (EC 4.1.1.65), encoded by KEM_RS0109010.
- 1-hexadecanoyl-sn-glycerol 3-phosphate + Palmitoyl-ACP (n-C16:0ACP) -> acyl carrier protein + 1,2-dihexadecanoyl-sn-glycerol 3-phosphate in the cytosol. 1-hexadecanoyl-sn-glycerol 3-phosphate O-acyltransferase (n-C16:0) (EC 2.3.1.51), encoded by KEM_RS0108195.
- 1-hexadecanoyl-sn-glycerol 3-phosphate + H2O -> Glycerol 3-phosphate + H+ + Hexadecanoate (n-C16:0) in the cytosol. Lysophospholipase L1 (2-acylglycerophosphotidate, n-C16:0) (EC 3.1.1.5), encoded by KEM_RS0109605.
- Glycerol 3-phosphate + cis-hexadec-9-enoyl-[acyl-carrier protein] (n-C16:1) -> 1-hexadec-9-enoyl-sn-glycerol 3-phosphate + acyl carrier protein in the cytosol. glycerol-3-phosphate acyltransferase (C16:1) (EC 2.3.1.15), encoded by KEM_RS0103275 or (KEM_RS0110540 and KEM_RS0108420).
- 1-hexadec-9-enoyl-sn-glycerol 3-phosphate + cis-hexadec-9-enoyl-[acyl-carrier protein] (n-C16:1) -> acyl carrier protein + 1,2-dihexadec-9-enoyl-sn-glycerol 3-phosphate in the cytosol. 1-hexadec-7-enoyl-sn-glycerol 3-phosphate O-acyltransferase (n-C16:1) (EC 2.3.1.51), encoded by KEM_RS0108195.
- CTP + H+ + 1,2-dihexadec-9-enoyl-sn-glycerol 3-phosphate -> CDP-1,2-dihexadec-9-enoylglycerol + Diphosphate in the cytosol. CDP-diacylglycerol synthetase (n-C16:1) (EC 2.7.7.41), encoded by KEM_RS0114575 or KEM_RS0104325.
- CDP-1,2-dihexadec-9-enoylglycerol + H2O -> CMP + 2 H+ + 1,2-dihexadec-9-enoyl-sn-glycerol 3-phosphate in the cytosol. CDP-Diacylglycerol pyrophostatase (n-C16:1) (EC 3.6.1.26), encoded by KEM_RS0118390.
- CDP-1,2-dihexadec-9-enoylglycerol + Glycerol 3-phosphate -> CMP + H+ + Phosphatidylglycerophosphate (dihexadec-9-enoyl, n-C16:1) in the cytosol. Phosphatidylglycerol synthase (n-C16:1) (EC 2.7.8.5), encoded by KEM_RS0120795 or KEM_RS0114570.
- H2O + Phosphatidylglycerophosphate (dihexadec-9-enoyl, n-C16:1) -> Phosphatidylglycerol (dihexadec-9-enoyl, n-C16:1) + phosphate in the cytosol. phosphatidylglycerol phosphate phosphatase (n-C16:1) (EC 3.1.3.27), encoded by KEM_RS0106155 or KEM_RS0114075.
- CDP-1,2-dihexadec-9-enoylglycerol + L-serine -> CMP + H+ + phosphatidylserine (dihexadec-9-enoyl, n-C16:1) in the cytosol. Phosphatidylserine syntase (n-C16:1) (EC 2.7.8.8), encoded by KEM_RS0102185.
- H+ + phosphatidylserine (dihexadec-9-enoyl, n-C16:1) -> CO2 + phosphatidylethanolamine (dihexadec-9enoyl, n-C16:1) in the cytosol. Phosphatidylserine decarboxylase (n-C16:1) (EC 4.1.1.65), encoded by KEM_RS0109010.
- 1-hexadec-9-enoyl-sn-glycerol 3-phosphate + H2O -> Glycerol 3-phosphate + H+ + Hexadecenoate (n-C16:1) in the cytosol. Lysophospholipase L1 (2-acylglycerophosphotidate, n-C16:1) (EC 3.1.1.5), encoded by KEM_RS0109605.
- Glycerol 3-phosphate + Octadecanoyl-ACP (n-C18:0ACP) -> 1-octadecanoyl-sn-glycerol 3-phosphate + acyl carrier protein in the cytosol. glycerol-3-phosphate acyltransferase (C18:0) (EC 2.3.1.15), encoded by KEM_RS0103275 or (KEM_RS0110540 and KEM_RS0108420).
- 1-octadecanoyl-sn-glycerol 3-phosphate + Stearoyl-CoA (n-C18:0CoA) -> CoA + 1,2-dioctadecanoyl-sn-glycerol 3-phosphate in the cytosol. stearoyl-1-acylglycerol-3-phosphate O-acyltransferase (EC 2.3.1.51), encoded by KEM_RS0108195.
- CTP + H+ + 1,2-dioctadecanoyl-sn-glycerol 3-phosphate -> CDP-1,2-dioctadecanoylglycerol + Diphosphate in the cytosol. CDP-diacylglycerol synthetase (n-C18:0) (EC 2.7.7.41), encoded by KEM_RS0114575 or KEM_RS0104325.
- CDP-1,2-dioctadecanoylglycerol + H2O -> CMP + 2 H+ + 1,2-dioctadecanoyl-sn-glycerol 3-phosphate in the cytosol. CDP-Diacylglycerol pyrophostatase (n-C18:0) (EC 3.6.1.26), encoded by KEM_RS0118390.
- CDP-1,2-dioctadecanoylglycerol + Glycerol 3-phosphate -> CMP + H+ + Phosphatidylglycerophosphate (dioctadecanoyl, n-C18:0) in the cytosol. Phosphatidylglycerol synthase (n-C18:0) (EC 2.7.8.5), encoded by KEM_RS0114570 or KEM_RS0120795.
- H2O + Phosphatidylglycerophosphate (dioctadecanoyl, n-C18:0) -> Phosphatidylglycerol (dioctadecanoyl, n-C18:0) + phosphate in the cytosol. phosphatidylglycerol phosphate phosphatase (n-C18:0) (EC 3.1.3.27), encoded by KEM_RS0106155 or KEM_RS0114075.
- CDP-1,2-dioctadecanoylglycerol + L-serine -> CMP + H+ + phosphatidylserine (dioctadecanoyl, n-C18:0) in the cytosol. Phosphatidylserine syntase (n-C18:0) (EC 2.7.8.8), encoded by KEM_RS0102185.
- H+ + phosphatidylserine (dioctadecanoyl, n-C18:0) -> CO2 + phosphatidylethanolamine (dioctadecanoyl, n-C18:0) in the cytosol. Phosphatidylserine decarboxylase (n-C18:0) (EC 4.1.1.65), encoded by KEM_RS0109010.
- 1-octadecanoyl-sn-glycerol 3-phosphate + Octadecanoyl-ACP (n-C18:0ACP) -> acyl carrier protein + 1,2-dioctadecanoyl-sn-glycerol 3-phosphate in the cytosol. 1-octadecanoyl-sn-glycerol 3-phosphate O-acyltransferase (n-C18:0) (EC 2.3.1.51), encoded by KEM_RS0108195.
- 1-octadecanoyl-sn-glycerol 3-phosphate + H2O -> Glycerol 3-phosphate + H+ + octadecanoate (n-C18:0) in the cytosol. Lysophospholipase L1 (2-acylglycerophosphotidate, n-C18:0) (EC 3.1.1.5), encoded by KEM_RS0109605.
- Glycerol 3-phosphate + cis-octadec-11-enoyl-[acyl-carrier protein] (n-C18:1) -> 1-octadec-11-enoyl-sn-glycerol 3-phosphate + acyl carrier protein in the cytosol. glycerol-3-phosphate acyltransferase (C18:1) (EC 2.3.1.15), encoded by KEM_RS0103275 or (KEM_RS0108420 and KEM_RS0110540).
- 1-octadec-11-enoyl-sn-glycerol 3-phosphate + cis-octadec-11-enoyl-[acyl-carrier protein] (n-C18:1) -> acyl carrier protein + 1,2-dioctadec-11-enoyl-sn-glycerol 3-phosphate in the cytosol. 1-octadec-7-enoyl-sn-glycerol 3-phosphate O-acyltransferase (n-C18:1) (EC 2.3.1.51), encoded by KEM_RS0108195.
- CTP + H+ + 1,2-dioctadec-11-enoyl-sn-glycerol 3-phosphate -> CDP-1,2-dioctadec-11-enoylglycerol + Diphosphate in the cytosol. CDP-diacylglycerol synthetase (n-C18:1) (EC 2.7.7.41), encoded by KEM_RS0114575 or KEM_RS0104325.
- CDP-1,2-dioctadec-11-enoylglycerol + H2O -> CMP + 2 H+ + 1,2-dioctadec-11-enoyl-sn-glycerol 3-phosphate in the cytosol. CDP-Diacylglycerol pyrophostatase (n-C18:1) (EC 3.6.1.26), encoded by KEM_RS0118390.
- CDP-1,2-dioctadec-11-enoylglycerol + Glycerol 3-phosphate -> CMP + H+ + Phosphatidylglycerophosphate (dioctadec-11-enoyl, n-C18:1) in the cytosol. Phosphatidylglycerol synthase (n-C18:1) (EC 2.7.8.5), encoded by KEM_RS0120795 or KEM_RS0114570.
- H2O + Phosphatidylglycerophosphate (dioctadec-11-enoyl, n-C18:1) -> Phosphatidylglycerol (dioctadec-11-enoyl, n-C18:1) + phosphate in the cytosol. phosphatidylglycerol phosphate phosphatase (n-C18:1) (EC 3.1.3.27), encoded by KEM_RS0106155 or KEM_RS0114075.
- CDP-1,2-dioctadec-11-enoylglycerol + L-serine -> CMP + H+ + phosphatidylserine (dioctadec-11-enoyl, n-C18:1) in the cytosol. Phosphatidylserine syntase (n-C18:1) (EC 2.7.8.8), encoded by KEM_RS0102185.
- H+ + phosphatidylserine (dioctadec-11-enoyl, n-C18:1) -> CO2 + phosphatidylethanolamine (dioctadec-11-enoyl, n-C18:1) in the cytosol. Phosphatidylserine decarboxylase (n-C18:1) (EC 4.1.1.65), encoded by KEM_RS0109010.
- 1-octadec-11-enoyl-sn-glycerol 3-phosphate + H2O -> Glycerol 3-phosphate + H+ + octadecenoate (n-C18:1) in the cytosol. Lysophospholipase L1 (2-acylglycerophosphotidate, n-C18:1) (EC 3.1.1.5), encoded by KEM_RS0109605.
- fa4coa,Anteiso-C15:0 CoA Anteisopentadecanoyl-CoA + Glycerol 3-phosphate + H+ -> 1-anteisopentadecanoyl-sn-glycerol 3-phosphate (12-methyl-tetradecanoyl, anteiso-C15) + CoA in the cytosol. anteisopentadecanoyl-glycerol-3-phosphate O-acyltransferase (EC 2.3.1.15), encoded by KEM_RS0103275 or (KEM_RS0110540 and KEM_RS0108420).
- 1-anteisopentadecanoyl-sn-glycerol 3-phosphate (12-methyl-tetradecanoyl, anteiso-C15) + fa4coa,Anteiso-C15:0 CoA Anteisopentadecanoyl-CoA -> CoA + H+ + 1,2-dianteisopentadecanoyl-sn-glycerol 3-phosphate (12-methyl-tetradecanoyl, anteiso-C15) in the cytosol. anteisopentadecanoyl-1-acylglycerol-3-phosphate O-acyltransferase (EC 2.3.1.51), encoded by KEM_RS0108195.
- CTP + H+ + 1,2-dianteisopentadecanoyl-sn-glycerol 3-phosphate (12-methyl-tetradecanoyl, anteiso-C15) -> CDP-1,2-dianteisopentadecanoylglycerol (12-methyl-tetradecanoyl, anteiso-C15) + Diphosphate in the cytosol. anteisopentadecanoyl-phosphatidate cytidylyltransferase (EC 2.7.7.41), encoded by KEM_RS0114575 or KEM_RS0104325.
- CDP-1,2-dianteisopentadecanoylglycerol (12-methyl-tetradecanoyl, anteiso-C15) + Glycerol 3-phosphate -> CMP + H+ + Phosphatidylglycerophosphate (12-methyl-tetradecanoyl, anteiso-C15) in the cytosol. anteisopentadecanoyl-CDPdiacylglycerolsn-glycerol-3-phosphate 3-phosphatidyltransferase (EC 2.7.8.5), encoded by KEM_RS0120795 or KEM_RS0114570.
- H2O + Phosphatidylglycerophosphate (12-methyl-tetradecanoyl, anteiso-C15) -> Phosphatidylglycerol (12-methyl-tetradecanoyl, anteiso-C15) + phosphate in the cytosol. anteisopentadecanoyl-Phosphatidylglycerophosphate phosphohydrolase (EC 3.1.3.27), encoded by KEM_RS0106155 or KEM_RS0114075.
- CDP-1,2-dianteisopentadecanoylglycerol (12-methyl-tetradecanoyl, anteiso-C15) + L-serine -> CMP + H+ + Phosphatidylserine (12-methyl-tetradecanoyl, anteiso-C15) in the cytosol. anteisopentadecanoyl-CDPdiacylglycerol-serine O-phosphatidyltransferase (EC 2.7.8.8), encoded by KEM_RS0102185.
- H+ + Phosphatidylserine (12-methyl-tetradecanoyl, anteiso-C15) -> CO2 + Phosphatidylethanolamine (12-methyl-tetradecanoyl, anteiso-C15) in the cytosol. anteisopentadecanoyl-phosphatidylserine decarboxylase (EC 4.1.1.65), encoded by KEM_RS0109010.
- fa12coa,Anteiso-C17:0 CoA Anteisoheptadecanoyl-CoA + Glycerol 3-phosphate -> 1-anteisoheptadecanoyl-sn-glycerol 3-phosphate (14-methyl-hexadecanoyl, anteiso-C17) + CoA in the cytosol. anteisoheptadecanoyl-glycerol-3-phosphate O-acyltransferase (EC 2.3.1.15), encoded by KEM_RS0103275 or (KEM_RS0108420 and KEM_RS0110540).
- 1-anteisoheptadecanoyl-sn-glycerol 3-phosphate (14-methyl-hexadecanoyl, anteiso-C17) + fa12coa,Anteiso-C17:0 CoA Anteisoheptadecanoyl-CoA -> CoA + 1,2-dianteisoheptadecanoyl-sn-glycerol 3-phosphate (14-methyl-hexadecanoyl, anteiso-C17) in the cytosol. anteisoheptadecanoyl-1-acylglycerol-3-phosphate O-acyltransferase (EC 2.3.1.51), encoded by KEM_RS0108195.
- CTP + H+ + 1,2-dianteisoheptadecanoyl-sn-glycerol 3-phosphate (14-methyl-hexadecanoyl, anteiso-C17) -> CDP-1,2-dianteisoheptadecanoylglycerol (14-methyl-hexadecanoyl, anteiso-C17) + Diphosphate in the cytosol. anteisoheptadecanoyl-phosphatidate cytidylyltransferase (EC 2.7.7.41), encoded by KEM_RS0114575 or KEM_RS0104325.